One subsystem of th1_transposed_filled_constrained (YahyaFarooqi/AntiGEM), a genome-scale metabolic model of Bacillus subtilis subsp. subtilis str. 168: 30 reactions and 20 genes.
The model file names no subsystems; reactions are grouped by the subsystem or pathway that their identifiers have in BiGG, VMH, KEGG or MetaCyc, so a group may be only a fragment of its pathway.

1. Adenylate kinase, EC 2.7.4.3
   AMP + ATP <=> 2 ADP  (cytosol)
   Genes: adk [BSU01370]
   Rhea 12975, 12973; KEGG R00127; MetaNetX MNXR95450

2. ATP:cytidine 5'-phosphotransferase, EC 2.7.1.48, 2.7.1.213
   ATP + Cytidine => ADP + CMP + H+  (cytosol)
   Genes: udk [BSU27330]
   Rhea 24675, 24676; KEGG R00513; MetaNetX MNXR97041

3. Cytidylate kinase (CMP), EC 2.7.4.25, 2.7.4.14
   ATP + CMP <=> ADP + CDP  (cytosol)
   Genes: cmk [BSU22890]
   Rhea 11603, 11601; KEGG R00512; MetaNetX MNXR97047

4. Nucleoside-diphosphate kinase (ATP:CDP), EC 2.7.4.6
   ATP + CDP <=> ADP + CTP  (cytosol)
   Genes: ndk [BSU22730]
   Rhea 25240, 25239; KEGG R00570; MetaNetX MNXR101936

5. Ribonucleoside-diphosphate reductase (CDP), EC 1.17.4.1
   CDP + Reduced thioredoxin => DCDP + H2O + Oxidized thioredoxin  (cytosol)
   Genes: nrdE [BSU17380] and nrdF [BSU17390] and nrdI [BSU17370]
   KEGG R02024; MetaNetX MNXR104064

6. Nucleoside-diphosphate kinase (ATP:dCDP), EC 2.7.4.6
   ATP + DCDP <=> ADP + DCTP  (cytosol)
   Genes: ndk [BSU22730]
   Rhea 27678, 27681; KEGG R02326; MetaNetX MNXR101939

7. Deoxyguanylate kinase (dGMP:ATP), EC 2.7.4.13, 2.7.4.12, 2.7.4.8
   ATP + DGMP <=> ADP + DGDP  (cytosol)
   Genes: gmk [BSU15680]
   Rhea 12697, 12699; KEGG R02090; MetaNetX MNXR97320

8. Nucleoside-diphosphate kinase (ATP:dGDP), EC 2.7.4.6
   ATP + DGDP <=> ADP + DGTP  (cytosol)
   Genes: ndk [BSU22730]
   Rhea 27692, 27690; KEGG R01857; MetaNetX MNXR96118

9. Hypoxanthine phosphoribosyltransferase (Hypoxanthine), EC 2.4.2.8
   Hypoxanthine + 5-Phospho-alpha-D-ribose 1-diphosphate <=> IMP + Diphosphate  (cytosol)
   Genes: hprT [BSU00680]
   Rhea 17976, 17974; KEGG R01132; MetaNetX MNXR100752

10. Deoxyuridine kinase (ATP:Deoxyuridine), EC 2.7.1.145, 2.7.1.21
   ATP + Deoxyuridine => ADP + DUMP + H+  (cytosol)
   Genes: tdk [BSU37060]
   Rhea 28209, 28206; KEGG R02099; MetaNetX MNXR97817

11. Thymidylate synthase, EC 2.1.1.45
   DUMP + 5,10-Methylenetetrahydrofolate => 7,8-Dihydrofolate + DTMP  (cytosol)
   Genes: thyA [BSU17680] or thyB [BSU21820]
   Rhea 12106, 12104; KEGG R02101; MetaNetX MNXR104889

12. DTMP kinase, EC 2.7.4.13, 2.7.4.12, 2.7.4.9
   ATP + DTMP <=> ADP + DTDP  (cytosol)
   Genes: tmk [BSU00280]
   Rhea 13520, 13518; KEGG R02094; MetaNetX MNXR97804

13. Nucleoside-diphosphate kinase (ATP:dTDP), EC 2.7.4.6
   ATP + DTDP <=> ADP + DTTP  (cytosol)
   Genes: ndk [BSU22730]
   Rhea 27682, 27684; KEGG R02093; MetaNetX MNXR101937

14. 5'-nucleotidase (dTMP), EC 3.1.3.35, 3.1.3.89, 3.1.3.5
   DTMP + H2O => Phosphate + Thymidine  (cytosol)
   Genes: yfkN [BSU07840]
   Rhea 11081, 11083; KEGG R01569; MetaNetX MNXR102035

15. Thymidine phosphorylase, EC 2.4.2.4, 2.4.2.2
   Phosphate + Thymidine <=> 2-Deoxy-D-ribose 1-phosphate + Thymine  (cytosol)
   Genes: pdp [BSU39400]
   Rhea 16040, 16038; KEGG R01570; MetaNetX MNXR104887

16. Deoxyuridine phosphorylase, EC 2.4.2.3, 2.4.2.1, 2.4.2.4, 2.4.2.2
   Deoxyuridine + Phosphate <=> 2-Deoxy-D-ribose 1-phosphate + Uracil  (cytosol)
   Genes: pdp [BSU39400]
   Rhea 22825, 22824; KEGG R02484; MetaNetX MNXR97818

17. Purine-nucleoside phosphorylase (Deoxyadenosine), EC 2.4.2.1
   Deoxyadenosine + Phosphate <=> 2-Deoxy-D-ribose 1-phosphate + Adenine  (cytosol)
   Genes: deoD [BSU19630] or pupG [BSU23490]
   Rhea 27743, 27742; KEGG R02557; MetaNetX MNXR103344

18. Purine-nucleoside phosphorylase (Deoxyguanosine), EC 2.4.2.1, 2.4.2.4
   Deoxyguanosine + Phosphate <=> 2-Deoxy-D-ribose 1-phosphate + Guanine  (cytosol)
   Genes: deoD [BSU19630] or pupG [BSU23490]
   Rhea 27741, 27738; KEGG R01969; MetaNetX MNXR103346

19. Guanine phosphoribosyltransferase, EC 2.4.2.8, 2.4.2.7, 2.4.2.22
   Guanine + 5-Phospho-alpha-D-ribose 1-diphosphate <=> GMP + Diphosphate  (cytosol)
   Genes: hprT [BSU00680]
   Rhea 25427, 25426; KEGG R01229; MetaNetX MNXR100409

20. Guanylate kinase (GMP:ATP), EC 2.7.4.8
   ATP + GMP <=> ADP + GDP  (cytosol)
   Genes: gmk [BSU15680]
   Rhea 20783, 20782; KEGG R00332; MetaNetX MNXR100144

21. Purine-nucleoside phosphorylase (Adenosine), EC 2.4.2.1
   Adenosine + Phosphate <=> Adenine + Alpha-D-Ribose 1-phosphate  (cytosol)
   Genes: pupG [BSU23490] or deoD [BSU19630]
   Rhea 27644, 27645; KEGG R01561; MetaNetX MNXR103343

22. Pyrimidine-nucleoside phosphorylase (uracil), EC 2.4.2.3, 2.4.2.2
   Phosphate + Uridine <=> Alpha-D-Ribose 1-phosphate + Uracil  (cytosol)
   Genes: pdp [BSU39400]
   Rhea 24391, 24388; KEGG R01876; MetaNetX MNXR103377

23. Nucleoside-diphosphate kinase (ATP:GDP), EC 2.7.4.6
   ATP + GDP <=> ADP + GTP  (cytosol)
   Genes: ndk [BSU22730]
   Rhea 27689, 27686; KEGG R00330; MetaNetX MNXR96119

24. Nucleoside-diphosphate kinase (ATP:UDP), EC 2.7.4.6
   ATP + UDP <=> ADP + UTP  (cytosol)
   Genes: ndk [BSU22730]
   Rhea 25101, 25098; KEGG R00156; MetaNetX MNXR101935

25. Nicotinate-nucleotide adenylyltransferase, EC 2.7.7.18, 2.7.7.1
   ATP + H+ + Nicotinate D-ribonucleotide <=> Deamino-NAD+ + Diphosphate  (cytosol)
   Genes: nadD [BSU25640]
   Rhea 22863, 22861; KEGG R03005; MetaNetX MNXR101978

26. Ribonucleoside-diphosphate reductase (UDP), EC 1.17.4.1
   Reduced thioredoxin + UDP => DUDP + H2O + Oxidized thioredoxin  (cytosol)
   Genes: nrdE [BSU17380] and nrdF [BSU17390] and nrdI [BSU17370]
   KEGG R02018; MetaNetX MNXR104066

27. Xanthine phosphoribosyltransferase, EC 2.4.2.8, 2.4.2.22
   5-Phospho-alpha-D-ribose 1-diphosphate + Xanthine => Diphosphate + Xanthosine 5'-phosphate  (cytosol)
   Genes: xpt [BSU22070]
   Rhea 10800, 10803; KEGG R02142; MetaNetX MNXR105243

28. UMP kinase, EC 2.7.4.4, 2.7.4.22, 2.7.4.14
   ATP + UMP => ADP + UDP  (cytosol)
   Genes: cmk [BSU22890] or pyrH [BSU16510]
   Rhea 24400, 24402; KEGG R00158; MetaNetX MNXR105118

29. Ribonucleoside-diphosphate reductase (ADP), EC 1.17.4.1
   ADP + Reduced thioredoxin => DADP + H2O + Oxidized thioredoxin  (cytosol)
   Genes: nrdE [BSU17380] and nrdF [BSU17390] and nrdI [BSU17370]
   KEGG R02017; MetaNetX MNXR104060

30. Nucleoside-diphosphate kinase (ATP:dADP), EC 2.7.4.6
   ATP + DADP <=> ADP + DATP  (cytosol)
   Genes: ndk [BSU22730]
   Rhea 27675, 27674; KEGG R01137; MetaNetX MNXR101940

Subsystem: Nucleotide Salvage Pathway